Pentose phosphate pathway in Bacteroides massiliensis B846dnLKV334 = Timone 84634 = DSM 17679 = JCM 13223
Subsystem of AGORA 1.03 Bacteroides massiliensis B846dnLKV334 = Timone 84634 = DSM 17679 = JCM 13223, a genome-scale metabolic model of Bacteroides massiliensis B846dnLKV334 = Timone 84634 = DSM 17679 = JCM 13223. It holds 20 reactions and 23 genes.

1. Deoxyribokinase (DRBK), EC 2.7.1.15
   ATP + 2-deoxy-D-ribose => 2-deoxy-D-ribose 5-phosphate(2-) + ADP + H+  (cytosol)
   Genes: g.29559.CDS.1874 or g.29559.CDS.3996

2. 2-Deoxy-D-ribose-5-phosphate acetaldehyde-lyase (DRPAr)
   2-deoxy-D-ribose 5-phosphate(2-) <=> acetaldehyde + Glyceraldehyde 3-phosphate  (cytosol)
   Genes: g.29559.CDS.3755

3. 2-dehydro-3-deoxy-D-gluconate-6-phosphate (EDA_R)
   2-Dehydro-3-deoxy-D-gluconate 6-phosphate <=> Glyceraldehyde 3-phosphate + pyruvate  (cytosol)
   Genes: 1121098.3.peg.1405

4. Transaldolase (TALA), EC 2.2.1.2
   Glyceraldehyde 3-phosphate + Sedoheptulose 7-phosphate <=> D-Erythrose 4-phosphate + D-Fructose 6-phosphate  (cytosol)
   Genes: 1121098.3.peg.1380

5. Sedoheptulose 1,7-bisphosphate D-glyceraldehyde-3-phosphate-lyase (FBA3), EC 4.1.2, 4.1.2.13
   Sedoheptulose 1,7-bisphosphate <=> Dihydroxyacetone phosphate + D-Erythrose 4-phosphate  (cytosol)
   Genes: g.29559.CDS.3380 or (g.29559.CDS.3840 or g.29559.CDS.560)

6. Transketolase (TKT2), EC 2.2.1.1
   D-Erythrose 4-phosphate + D-xylulose 5-phosphate(2-) <=> D-Fructose 6-phosphate + Glyceraldehyde 3-phosphate  (cytosol)
   Genes: 1121098.3.peg.373

7. Transketolase (TKT1), EC 2.2.1.1
   alpha-D-Ribose 5-phosphate + D-xylulose 5-phosphate(2-) <=> Glyceraldehyde 3-phosphate + Sedoheptulose 7-phosphate  (cytosol)
   Genes: 1121098.3.peg.373

8. ATPSedoheptulose 7-phosphate 1-phosphotransferase (PFK_3), EC 2.7.1, 2.7.1.11
   ATP + Sedoheptulose 7-phosphate => ADP + H+ + Sedoheptulose 1,7-bisphosphate  (cytosol)
   Genes: g.29559.CDS.3064 or g.29559.CDS.516 or g.29559.CDS.3442

9. 2-Deoxy-D-Ribose 1-Phosphate 1, 5-Phosphomutase Ec:5.4.2.7 (r0570)
   2-Deoxy-D-ribose 1-phosphate <=> 2-deoxy-D-ribose 5-phosphate(2-)  (cytosol)
   Genes: g.29559.CDS.1272

10. D-Glucono-1,5-lactone lactonohydrolase (G15LACH)
   Gluconolactone + H2O <=> D-gluconate + H+  (cytosol)
   Genes: 1121098.3.peg.2192

11. beta-D-Glucose-6-phosphateNADP+ 1-oxoreductase (G6PBDH), EC 1.1.1.363, 1.1.1.49
   beta-D-glucose 6-phosphate + NADP+ <=> 6-phospho-D-glucono-1,5-lactone + H+ + NADPH  (cytosol)
   Genes: 1121098.3.peg.968

12. Glucose 6-Phosphate Dehydrogenase (G6PDH2r), EC 1.1.1.363, 1.1.1.49
   D-Glucose 6-phosphate + NADP+ <=> 6-phospho-D-glucono-1,5-lactone + H+ + NADPH  (cytosol)
   Genes: 1121098.3.peg.968

13. 6-Phosphogluconolactonase (PGL), EC 3.1.1.31
   6-phospho-D-glucono-1,5-lactone + H2O => 6-Phospho-D-gluconate + H+  (cytosol)
   Genes: 1121098.3.peg.969

14. Phosphogluconate Dehydrogenase (GND), EC 1.1.1.351, 1.1.1.44
   6-Phospho-D-gluconate + NADP+ => CO2 + NADPH + D-ribulose 5-phosphate(2-)  (cytosol)
   Genes: 1121098.3.peg.967

15. Ribulose 5-Phosphate 3-Epimerase (RPE), EC 5.1.3.1
   D-ribulose 5-phosphate(2-) <=> D-xylulose 5-phosphate(2-)  (cytosol)
   Genes: g.29559.CDS.2276 or g.29559.CDS.677

16. Ribose-5-Phosphate Isomerase (RPI), EC 5.3.1.6
   alpha-D-Ribose 5-phosphate <=> D-ribulose 5-phosphate(2-)  (cytosol)
   Genes: 1121098.3.peg.372

17. phosphogluconate dehydrogenase, NAD-dependent (GND2)
   6-Phospho-D-gluconate + NAD+ => CO2 + NADH + D-ribulose 5-phosphate(2-)  (cytosol)
   Genes: g.29559.CDS.871

18. Phosphopentomutase (PPM), EC 5.4.2, 5.4.2.2, 5.4.2.7
   alpha-D-Ribose 1-phosphate <=> alpha-D-Ribose 5-phosphate  (cytosol)
   Genes: g.29559.CDS.738 or g.29559.CDS.1272

19. Phosphoribosylpyrophosphate Synthetase (PRPPS), EC 2.7.6.1
   ATP + alpha-D-Ribose 5-phosphate <=> AMP + H+ + 5-Phospho-alpha-D-ribose 1-diphosphate  (cytosol)
   Genes: g.29559.CDS.1137

20. Ribokinase (RBK), EC 2.7.1.15
   ATP + D-ribose => ADP + H+ + alpha-D-Ribose 5-phosphate  (cytosol)
   Genes: g.29559.CDS.1874 or g.29559.CDS.3996